Alanine, aspartate and glutamate metabolism in Gardnerella vaginalis
Subsystem of 2702.498 (emmamglass/bacterialvaginosis_interactions), a genome-scale metabolic model of Gardnerella vaginalis. It holds 11 reactions and 17 genes.
The model file names no subsystems; reactions are grouped by the subsystem or pathway that their identifiers have in BiGG, VMH, KEGG or MetaCyc, so a group may be only a fragment of its pathway.
Gene identifiers with a prefix, such as gvh:HMPREF9231_0963, appear to be sequence matches in KEGG and can belong to other species.

1. ARGSS (rxn27717_c), EC 6.3.4.5
   L-Aspartate + Citrulline + ATP => L-Argininosuccinate + PPi + AMP + 2 H+  (cytosol)
   Genes: gvh:HMPREF9231_0963

2. 2-(Nomega-L-arginino)succinate arginine-lyase (fumarate-forming) (rxn27716_c), EC 4.3.2.1
   L-Argininosuccinate <=> L-Arginine + Fumarate  (cytosol)
   Genes: gva:HMPREF0424_0675

3. Aspartate Racemase (rxn00348_c), EC 5.1.1.13
   L-Aspartate <=> D-Aspartate  (cytosol)
   Genes: gva:HMPREF0424_0465

4. AS (rxn38046_c), EC 6.3.5.4
   H2O + ATP + L-Aspartate + L-Glutamine => L-Asparagine + PPi + AMP + L-Glutamate + 2 H+  (cytosol)
   Genes: gva:HMPREF0424_0474 or mer:MMINT_07720

5. 2-oxoglutarate-glutamate aminotransferase (rxn30355_c), EC 2.6.1.1
   2-Oxoglutarate + L-Aspartate <=> Oxaloacetate + L-Glutamate  (cytosol)
   Genes: gva:HMPREF0424_1220

6. ALT (rxn38029_c), EC 2.6.1.2
   2-Oxoglutarate + L-Alanine <=> Pyruvate + L-Glutamate  (cytosol)
   Genes: gva:HMPREF0424_1311 or gva:HMPREF0424_0819

7. Glutamate-Ammonia Ligase (rxn19836_c), EC 6.3.1.2
   ATP + NH3 + L-Glutamate => ADP + Phosphate + L-Glutamine + H+  (cytosol)
   Genes: gvg:HMPREF0421_20432 or gva:HMPREF0424_1112 or gva:HMPREF0424_1140

8. GOGAT (rxn27889_c), EC 1.4.1.13
   NADP + 2 L-Glutamate <=> NADPH + 2-Oxoglutarate + L-Glutamine + H+  (cytosol)
   Genes: evi:Echvi_1243 or abat:CFX1CAM_1628

9. Glutamate Dehydrogenase 2 (rxn27887_c), EC 1.4.1.3, 1.4.1.4
   H2O + NADP + L-Glutamate <=> NADPH + NH3 + 2-Oxoglutarate + H+  (cytosol)
   Genes: evi:Echvi_1243 or abat:CFX1CAM_1628

10. GLUN (rxn30680_c), EC 3.5.1.2, 3.5.1.38, 6.3.5.4
   H2O + L-Glutamine => NH3 + L-Glutamate  (cytosol)
   Genes: gva:HMPREF0424_0918 or haxi:HAALTHF_04080n or gva:HMPREF0424_0917

11. Glucosamine--Fructose-6-Phosphate Aminotransferase (Isomerizing) (rxn32371_c), EC 2.6.1.16
   L-Glutamine + D-fructose-6-phosphate <=> L-Glutamate + D-Glucosamine phosphate  (cytosol)
   Genes: gva:HMPREF0424_1065

Genes: gvh:HMPREF9231_0963, gva:HMPREF0424_0474, mer:MMINT_07720, gva:HMPREF0424_1220, gva:HMPREF0424_1311, gva:HMPREF0424_0819, gvg:HMPREF0421_20432, gva:HMPREF0424_1112, gva:HMPREF0424_1140, evi:Echvi_1243, abat:CFX1CAM_1628, gva:HMPREF0424_0465, gva:HMPREF0424_0675, gva:HMPREF0424_0918, haxi:HAALTHF_04080n, gva:HMPREF0424_0917, gva:HMPREF0424_1065